One subsystem of EMBL GEMs Bacteroides graminisolvens DSM 19988 JCM 15093, a genome-scale metabolic model of Bacteroides graminisolvens DSM 19988 JCM 15093: 8 reactions and 9 genes.
The model file names no subsystems; reactions are grouped by the subsystem or pathway that their identifiers have in BiGG, VMH, KEGG or MetaCyc, so a group may be only a fragment of its pathway.

reaction | equation | compartment | EC | gene rule | PMID
Alanyl aminopeptidase (cys-gly) | Cys-Gly + H2O -> L-Cysteine + Glycine | cytosol | 3.4.13.18 | WP_024995889.1 or WP_024997162.1 | -
Cysteine transaminase | 2-Oxoglutarate + L-Cysteine <-> L-Glutamate + Mercaptopyruvate | cytosol | 2.6.1.3 | WP_024996647.1 | -
Sulfate adenyltransferase | ATP + GTP + H2O + Sulfate -> Adenosine 5'-phosphosulfate + GDP + Phosphate + Diphosphate | cytosol | 2.7.7.4 | WP_024996913.1 | -
Adenylyl-sulfate kinase | Adenosine 5'-phosphosulfate + ATP -> ADP + H+ + 3'-Phosphoadenylyl sulfate | cytosol | 2.7.1.25 | WP_027317939.1 | -
Phosphoadenylyl-sulfate reductase (thioredoxin) | 3'-Phosphoadenylyl sulfate + Reduced thioredoxin -> 2 H+ + Adenosine 3',5'-bisphosphate + Sulfite + Oxidized thioredoxin | cytosol | 1.8.4.8 | WP_024995861.1 | -
3',5'-bisphosphate nucleotidase | H2O + Adenosine 3',5'-bisphosphate -> AMP + Phosphate | cytosol | 3.1.3.7 | WP_027317814.1 | -
Serine O-acetyltransferase | Acetyl-CoA + L-Serine <-> O-Acetyl-L-serine + CoA | cytosol | 2.3.1.30 | WP_024995987.1 | -
Cysteine synthase | O-Acetyl-L-serine + Hydrogen sulfide -> Acetate + L-Cysteine + H+ | cytosol | 2.5.1.65 | WP_024995988.1 | -

Subsystem: Cysteine Metabolism